One subsystem of Nitrosomonas europaea ATCC 19718 (ModelSEED/ProjectNotebooks), a genome-scale metabolic model of Nitrosomonas europaea ATCC 19718: 3 reactions and 3 genes.
The model file names no subsystems; reactions are grouped by the subsystem or pathway that their identifiers have in BiGG, VMH, KEGG or MetaCyc, so a group may be only a fragment of its pathway.

reaction | equation | compartment | EC | gene rule | PMID
L-Alanine racemase | L-Alanine <-> D-Alanine | cytosol | 5.1.1.1 | peg_1357 | -
D-AlanineD-Alanine ligase (ADP-forming) | 2 D-Alanine + ATP -> Ala-Ala + ADP + Phosphate + H+ | cytosol | 6.3.2.4 | peg_966 | -
D-Alanine:2-oxoglutarate aminotransferase | 2-Oxoglutarate + D-Alanine <-> Pyruvate + D-Glutamate | cytosol | 2.6.1.21 | peg_1426 | -

Genes: peg_966, peg_1426, peg_1357

Subsystem: D-Alanine metabolism